Pathway: Phenylalanine, tyrosine and tryptophan biosynthesis - Microbacterium sp. HA-8
KEGG pathway mici00400
Organism: Microbacterium sp. HA-8 (Prokaryotes > Bacteria > Actinomycetota > Microbacterium)
The steps and any description are KEGG's general ones. This genome's genes are matched to them by orthology.
Class: Metabolism > Amino acid metabolism

Shikimate pathway, phosphoenolpyruvate + erythrose-4P => chorismate (module M00022, partly present):
1) Phosphoenolpyruvate + D-Erythrose 4-phosphate => 2-Dehydro-3-deoxy-D-arabino-heptonate 7-phosphate. Phosphoenolpyruvate + D-Erythrose 4-phosphate + H2O <=> 2-Dehydro-3-deoxy-D-arabino-heptonate 7-phosphate + Orthophosphate (R01826, EC 2.5.1.54). Catalysed by 3-deoxy-7-phosphoheptulonate synthase: AB2L57_08370.
2) 2-Dehydro-3-deoxy-D-arabino-heptonate 7-phosphate => 3-Dehydroquinate. 2-Dehydro-3-deoxy-D-arabino-heptonate 7-phosphate <=> 3-Dehydroquinate + Orthophosphate (R03083, EC 4.2.3.4). Catalysed by 3-dehydroquinate synthase: aroB (AB2L57_11805).
3) 3-Dehydroquinate <=> 3-Dehydroshikimate. 3-Dehydroquinate <=> 3-Dehydroshikimate + H2O (R03084, EC 4.2.1.10). Catalysed by 3-dehydroquinate dehydratase II: aroQ (AB2L57_11800).
4) 3-Dehydroshikimate <=> Shikimate. Reaction R02413. No gene is listed for this step.
5) Shikimate => Shikimate 3-phosphate. ATP + Shikimate <=> ADP + Shikimate 3-phosphate (R02412, EC 2.7.1.71). Catalysed by shikimate kinase: AB2L57_11810.
6) Shikimate 3-phosphate <=> 5-O-(1-Carboxyvinyl)-3-phosphoshikimate. Phosphoenolpyruvate + Shikimate 3-phosphate <=> Orthophosphate + 5-O-(1-Carboxyvinyl)-3-phosphoshikimate (R03460, EC 2.5.1.19). Catalysed by 3-phosphoshikimate 1-carboxyvinyltransferase: aroA (AB2L57_13130).
7) 5-O-(1-Carboxyvinyl)-3-phosphoshikimate => Chorismate. 5-O-(1-Carboxyvinyl)-3-phosphoshikimate <=> Chorismate + Orthophosphate (R01714, EC 4.2.3.5). Catalysed by chorismate synthase: aroC (AB2L57_11815).

Tryptophan biosynthesis, chorismate => tryptophan (module M00023, partly present):
1) Chorismate => Anthranilate. Reaction R00985 or R00986. No gene is listed for this step.
2) Anthranilate <=> N-(5-Phospho-D-ribosyl)anthranilate. N-(5-Phospho-D-ribosyl)anthranilate + Diphosphate <=> Anthranilate + 5-Phospho-alpha-D-ribose 1-diphosphate (R01073, EC 2.4.2.18). Catalysed by anthranilate phosphoribosyltransferase: trpD (AB2L57_08610).
3) N-(5-Phospho-D-ribosyl)anthranilate <=> 1-(2-Carboxyphenylamino)-1-deoxy-D-ribulose 5-phosphate (R03509, EC 5.3.1.24). Catalysed by phosphoribosyl isomerase A: priA (AB2L57_07460).
4) 1-(2-Carboxyphenylamino)-1-deoxy-D-ribulose 5-phosphate <=> Indoleglycerol phosphate. 1-(2-Carboxyphenylamino)-1-deoxy-D-ribulose 5-phosphate <=> Indoleglycerol phosphate + CO2 + H2O (R03508, EC 4.1.1.48). Catalysed by indole-3-glycerol phosphate synthase: trpC (AB2L57_11665).
5) Indoleglycerol phosphate <=> L-Tryptophan. L-Serine + Indoleglycerol phosphate <=> L-Tryptophan + D-Glyceraldehyde 3-phosphate + H2O (R02722, EC 4.2.1.20). Catalysed by tryptophan synthase alpha chain: trpA (AB2L57_11655); tryptophan synthase beta chain: trpB (AB2L57_11660).

Phenylalanine biosynthesis, chorismate => phenylpyruvate => phenylalanine (module M00024, partly present):
1) Chorismate <=> Prephenate (R01715, EC 5.4.99.5). Catalysed by chorismate mutase: AB2L57_00255.
2) Prephenate => Phenylpyruvate. Prephenate <=> Phenylpyruvate + H2O + CO2 (R01373, EC 4.2.1.51). Catalysed by prephenate dehydratase: pheA (AB2L57_15920).
3) Phenylpyruvate <=> L-Phenylalanine. L-Phenylalanine + 2-Oxoglutarate <=> Phenylpyruvate + L-Glutamate (R00694, EC 2.6.1.1, 2.6.1.9). Catalysed by aspartate aminotransferase: AB2L57_14570; histidinol-phosphate aminotransferase: AB2L57_07445, AB2L57_17050.

Tyrosine biosynthesis, chorismate => HPP => tyrosine (module M00025, partly present):
1) Chorismate <=> Prephenate. Reaction R01715 (AB2L57_00255), as in step 1 of module M00024.
2) Prephenate <=> 3-(4-Hydroxyphenyl)pyruvate. Prephenate + NAD+ <=> 3-(4-Hydroxyphenyl)pyruvate + CO2 + NADH + H+ (R01728, EC 1.3.1.12). Catalysed by prephenate dehydrogenase: AB2L57_07680.
3) 3-(4-Hydroxyphenyl)pyruvate <=> L-Tyrosine. L-Tyrosine + 2-Oxoglutarate <=> 3-(4-Hydroxyphenyl)pyruvate + L-Glutamate (R00734, EC 2.6.1.1, 2.6.1.9). Catalysed by aspartate aminotransferase: AB2L57_14570; histidinol-phosphate aminotransferase: AB2L57_07445, AB2L57_17050.

Further reactions:
- L-Arogenate => L-Phenylalanine. L-Arogenate <=> L-Phenylalanine + H2O + CO2 (R00691, EC 4.2.1.51). Catalysed by prephenate dehydratase: pheA.
- Indoleglycerol phosphate <=> Indole. Indoleglycerol phosphate <=> Indole + D-Glyceraldehyde 3-phosphate (R02340, EC 4.2.1.20). Catalysed by tryptophan synthase alpha chain: trpA; tryptophan synthase beta chain: trpB.
- Indole => L-Tryptophan. L-Serine + Indole <=> L-Tryptophan + H2O (R00674, EC 4.2.1.20). Catalysed by tryptophan synthase alpha chain: trpA; tryptophan synthase beta chain: trpB.
